sucrose degradation VII (sucrose 3-dehydrogenase) in an organism or community that the file does not name
Subsystem of B_wexlerae (DriesClose/Validation-PaRMMoSaHN), a genome-scale metabolic model of an organism or community that the file does not name. It holds 3 reactions and 1 gene.

reaction | equation | compartment | EC | gene rule | PMID
ATP:D-fructose 6-phosphotransferase | ATP + D-Fructose -> H+ + ADP + D-fructose-6-phosphate | cytosol | 2.7.1.4 | KMAKEL_18120 | -
ATP:D-fructose 6-phosphotransferase | ATP + D-Fructose -> H+ + ADP + 6-O-phosphonato-beta-D-fructofuranose | cytosol | 2.7.1.4 | KMAKEL_18120 | -
ATP:D-fructose 6-phosphotransferase | ATP + FRUCTOSE -> H+ + ADP + 6-O-phosphonato-beta-D-fructofuranose | cytosol | 2.7.1.4 | KMAKEL_18120 | -